Pathway: Biosynthesis of secondary metabolites - Fulvivirga ligni (part 1 of 3)
KEGG pathway flw01110
Organism: Fulvivirga ligni (Prokaryotes > Bacteria > Bacteroidota > Fulvivirga)
Genes are placed on KEGG's reference pathway by orthology. The organism may not use every step.
Class: Pathway map

Valine/isoleucine biosynthesis, pyruvate => valine / 2-oxobutanoate => isoleucine (module M00019, complete in this genome)
1) Pyruvate <=> (S)-2-Acetolactate. (S)-2-Acetolactate + CO2 <=> 2 Pyruvate (R00226, EC 2.2.1.6). Catalysed by acetolactate synthase I/II/III large subunit: ilvB (LVD16_08980); acetolactate synthase I/III small subunit: ilvN (LVD16_08985).
2) (S)-2-Acetolactate <=> 3-Hydroxy-3-methyl-2-oxobutanoic acid (R05071, EC 1.1.1.86). Catalysed by ketol-acid reductoisomerase: ilvC (LVD16_08990).
3) 3-Hydroxy-3-methyl-2-oxobutanoic acid <=> (R)-2,3-Dihydroxy-3-methylbutanoate. (R)-2,3-Dihydroxy-3-methylbutanoate + NADP+ <=> 3-Hydroxy-3-methyl-2-oxobutanoic acid + NADPH + H+ (R04440, EC 1.1.1.86). Catalysed by ketol-acid reductoisomerase: ilvC.
* Alternative to steps 2-3: (S)-2-Acetolactate => (R)-2,3-Dihydroxy-3-methylbutanoate. (R)-2,3-Dihydroxy-3-methylbutanoate + NADP+ <=> (S)-2-Acetolactate + NADPH + H+ (R04439, EC 1.1.1.86). Catalysed by ketol-acid reductoisomerase: ilvC.
4) (R)-2,3-Dihydroxy-3-methylbutanoate <=> 3-Methyl-2-oxobutanoic acid. (R)-2,3-Dihydroxy-3-methylbutanoate <=> 3-Methyl-2-oxobutanoic acid + H2O (R04441, EC 4.2.1.9). Catalysed by dihydroxy-acid dehydratase: ilvD (LVD16_08975).
5) 3-Methyl-2-oxobutanoic acid <=> L-Valine. L-Valine + 2-Oxoglutarate <=> 3-Methyl-2-oxobutanoic acid + L-Glutamate (R01214, EC 2.6.1.42). Catalysed by branched-chain amino acid aminotransferase: LVD16_04340, LVD16_07430, LVD16_07775, LVD16_08970.
6) New starting compound: 2-Oxobutanoate <=> (S)-2-Aceto-2-hydroxybutanoate. Pyruvate + 2-Oxobutanoate <=> (S)-2-Aceto-2-hydroxybutanoate + CO2 (R08648, EC 2.2.1.6). Catalysed by acetolactate synthase I/II/III large subunit: ilvB; acetolactate synthase I/III small subunit: ilvN.
7) (S)-2-Aceto-2-hydroxybutanoate <=> (R)-3-Hydroxy-3-methyl-2-oxopentanoate (R05069, EC 1.1.1.86). Catalysed by ketol-acid reductoisomerase: ilvC.
8) (R)-3-Hydroxy-3-methyl-2-oxopentanoate <=> (R)-2,3-Dihydroxy-3-methylpentanoate. (R)-2,3-Dihydroxy-3-methylpentanoate + NADP+ <=> (R)-3-Hydroxy-3-methyl-2-oxopentanoate + NADPH + H+ (R05068, EC 1.1.1.86). Catalysed by ketol-acid reductoisomerase: ilvC.
9) (R)-2,3-Dihydroxy-3-methylpentanoate <=> (S)-3-Methyl-2-oxopentanoic acid. (R)-2,3-Dihydroxy-3-methylpentanoate <=> (S)-3-Methyl-2-oxopentanoic acid + H2O (R05070, EC 4.2.1.9). Catalysed by dihydroxy-acid dehydratase: ilvD.
10) (S)-3-Methyl-2-oxopentanoic acid <=> L-Isoleucine. L-Isoleucine + 2-Oxoglutarate <=> (S)-3-Methyl-2-oxopentanoic acid + L-Glutamate (R02199, EC 2.6.1.42). Catalysed by branched-chain amino acid aminotransferase: LVD16_04340, LVD16_07430, LVD16_07775, LVD16_08970.

Histidine biosynthesis, PRPP => histidine (module M00026, complete in this genome)
1) 5-Phospho-alpha-D-ribose 1-diphosphate <=> 1-(5-Phospho-D-ribosyl)-ATP. 1-(5-Phospho-D-ribosyl)-ATP + Diphosphate <=> ATP + 5-Phospho-alpha-D-ribose 1-diphosphate (R01071, EC 2.4.2.17). Catalysed by ATP phosphoribosyltransferase: hisG (LVD16_21570).
2) 1-(5-Phospho-D-ribosyl)-ATP <=> Phosphoribosyl-AMP. 1-(5-Phospho-D-ribosyl)-ATP + H2O <=> Phosphoribosyl-AMP + Diphosphate (R04035, EC 3.6.1.31). Catalysed by phosphoribosyl-AMP cyclohydrolase / phosphoribosyl-ATP pyrophosphohydrolase: hisIE (LVD16_21605).
3) Phosphoribosyl-AMP <=> 5-(5-Phospho-D-ribosylaminoformimino)-1-(5-phosphoribosyl)-imidazole-4-carboxamide. Phosphoribosyl-AMP + H2O <=> 5-(5-Phospho-D-ribosylaminoformimino)-1-(5-phosphoribosyl)-imidazole-4-carboxamide (R04037, EC 3.5.4.19). Catalysed by phosphoribosyl-AMP cyclohydrolase / phosphoribosyl-ATP pyrophosphohydrolase: hisIE.
4) 5-(5-Phospho-D-ribosylaminoformimino)-1-(5-phosphoribosyl)-imidazole-4-carboxamide <=> N-(5'-Phospho-D-1'-ribulosylformimino)-5-amino-1-(5''-phospho-D-ribosyl)-4-imidazolecarboxamide (R04640, EC 5.3.1.16). Catalysed by phosphoribosylformimino-5-aminoimidazole carboxamide ribotide isomerase: LVD16_05020, hisA (LVD16_21595).
5) N-(5'-Phospho-D-1'-ribulosylformimino)-5-amino-1-(5''-phospho-D-ribosyl)-4-imidazolecarboxamide <=> D-erythro-1-(Imidazol-4-yl)glycerol 3-phosphate. N-(5'-Phospho-D-1'-ribulosylformimino)-5-amino-1-(5''-phospho-D-ribosyl)-4-imidazolecarboxamide + L-Glutamine <=> D-erythro-1-(Imidazol-4-yl)glycerol 3-phosphate + 1-(5'-Phosphoribosyl)-5-amino-4-imidazolecarboxamide + L-Glutamate (R04558, EC 4.3.2.10). Catalysed by imidazole glycerol-phosphate synthase subunit HisF: hisF (LVD16_21600); imidazole glycerol-phosphate synthase subunit HisH: hisH (LVD16_21590).
6) D-erythro-1-(Imidazol-4-yl)glycerol 3-phosphate <=> 3-(Imidazol-4-yl)-2-oxopropyl phosphate. D-erythro-1-(Imidazol-4-yl)glycerol 3-phosphate <=> 3-(Imidazol-4-yl)-2-oxopropyl phosphate + H2O (R03457, EC 4.2.1.19). Catalysed by imidazoleglycerol-phosphate dehydratase / histidinol-phosphatase: hisB (LVD16_21585).
7) 3-(Imidazol-4-yl)-2-oxopropyl phosphate <=> L-Histidinol phosphate. L-Histidinol phosphate + 2-Oxoglutarate <=> 3-(Imidazol-4-yl)-2-oxopropyl phosphate + L-Glutamate (R03243, EC 2.6.1.9). Catalysed by histidinol-phosphate aminotransferase: LVD16_06470, hisC (LVD16_21580).
8) L-Histidinol phosphate <=> L-Histidinol. L-Histidinol phosphate + H2O <=> L-Histidinol + Orthophosphate (R03013, EC 3.1.3.15). Catalysed by imidazoleglycerol-phosphate dehydratase / histidinol-phosphatase: hisB.
9) L-Histidinol <=> L-Histidinal. L-Histidinol + NAD+ <=> L-Histidinal + NADH + H+ (R03012, EC 1.1.1.23). Catalysed by histidinol dehydrogenase: hisD (LVD16_21575).
10) L-Histidinal <=> L-Histidine. L-Histidinal + H2O + NAD+ <=> L-Histidine + NADH + H+ (R01163, EC 1.1.1.23). Catalysed by histidinol dehydrogenase: hisD.

Heme biosynthesis, plants and bacteria, glutamate => heme (module M00121, complete in this genome)
1) L-Glutamate <=> L-Glutamyl-tRNA(Glu). tRNA(Glu) + L-Glutamate + ATP <=> L-Glutamyl-tRNA(Glu) + Diphosphate + AMP (R05578, EC 6.1.1.17). Catalysed by glutamyl-tRNA synthetase: gltX (LVD16_06020).
2) L-Glutamyl-tRNA(Glu) <=> (S)-4-Amino-5-oxopentanoate. L-Glutamyl-tRNA(Glu) + NADPH + H+ <=> (S)-4-Amino-5-oxopentanoate + tRNA(Glu) + NADP+ (R04109, EC 1.2.1.70). Catalysed by glutamyl-tRNA reductase: hemA (LVD16_07795).
3) (S)-4-Amino-5-oxopentanoate <=> 5-Aminolevulinate. 5-Aminolevulinate <=> (S)-4-Amino-5-oxopentanoate (R02272, EC 5.4.3.8). Catalysed by glutamate-1-semialdehyde 2,1-aminomutase: hemL (LVD16_22790).
4) 5-Aminolevulinate <=> Porphobilinogen. 2 5-Aminolevulinate <=> Porphobilinogen + 2 H2O (R00036, EC 4.2.1.24). Catalysed by porphobilinogen synthase: hemB (LVD16_01705).
5) Porphobilinogen <=> Hydroxymethylbilane. 4 Porphobilinogen + H2O <=> Hydroxymethylbilane + 4 Ammonia (R00084, EC 2.5.1.61). Catalysed by hydroxymethylbilane synthase: hemC (LVD16_26130).
6) Hydroxymethylbilane <=> Uroporphyrinogen III. Hydroxymethylbilane <=> Uroporphyrinogen III + H2O (R03165, EC 4.2.1.75). Catalysed by uroporphyrinogen-III synthase: LVD16_02220.
7) Uroporphyrinogen III <=> Coproporphyrinogen III. Uroporphyrinogen III <=> Coproporphyrinogen III + 4 CO2 (R03197, EC 4.1.1.37). Catalysed by uroporphyrinogen decarboxylase: hemE (LVD16_05680).
8) Coproporphyrinogen III <=> Protoporphyrinogen IX. Coproporphyrinogen III + Oxygen <=> Protoporphyrinogen IX + 2 CO2 + 2 H2O (R03220, EC 1.3.3.3). Catalysed by coproporphyrinogen III oxidase: hemF (LVD16_21515). Alternatively: Coproporphyrinogen III + 2 S-Adenosyl-L-methionine <=> Protoporphyrinogen IX + 2 CO2 + 2 L-Methionine + 2 5'-Deoxyadenosine (R06895, EC 1.3.98.3). Catalysed by oxygen-independent coproporphyrinogen III oxidase: hemN (LVD16_14685).
9) Protoporphyrinogen IX => Protoporphyrin. Protoporphyrinogen IX + 3 Acceptor <=> Protoporphyrin + 3 Reduced acceptor (R12605, EC 1.3.99.-). Catalysed by protoporphyrinogen IX oxidase: LVD16_00670.
10) Protoporphyrin <=> Heme. Protoporphyrin + Fe2+ <=> Heme + 2 H+ (R00310, EC 4.98.1.1). Catalysed by protoporphyrin/coproporphyrin ferrochelatase: hemH (LVD16_02100).

C5 isoprenoid biosynthesis, non-mevalonate pathway (module M00096, complete in this genome)
1) D-Glyceraldehyde 3-phosphate + Pyruvate <=> 1-Deoxy-D-xylulose 5-phosphate. Pyruvate + D-Glyceraldehyde 3-phosphate <=> 1-Deoxy-D-xylulose 5-phosphate + CO2 (R05636, EC 2.2.1.7). Catalysed by 1-deoxy-D-xylulose-5-phosphate synthase: dxs (LVD16_04010).
2) 1-Deoxy-D-xylulose 5-phosphate <=> 2-C-Methyl-D-erythritol 4-phosphate. 2-C-Methyl-D-erythritol 4-phosphate + NADP+ <=> 1-Deoxy-D-xylulose 5-phosphate + NADPH + H+ (R05688, EC 1.1.1.267). Catalysed by 1-deoxy-D-xylulose-5-phosphate reductoisomerase: LVD16_08250.
3) 2-C-Methyl-D-erythritol 4-phosphate <=> 4-(Cytidine 5'-diphospho)-2-C-methyl-D-erythritol. 2-C-Methyl-D-erythritol 4-phosphate + CTP <=> 4-(Cytidine 5'-diphospho)-2-C-methyl-D-erythritol + Diphosphate (R05633, EC 2.7.7.60). Catalysed by 2-C-methyl-D-erythritol 4-phosphate cytidylyltransferase: LVD16_25775.
4) 4-(Cytidine 5'-diphospho)-2-C-methyl-D-erythritol <=> 2-Phospho-4-(cytidine 5'-diphospho)-2-C-methyl-D-erythritol. 4-(Cytidine 5'-diphospho)-2-C-methyl-D-erythritol + ATP <=> 2-Phospho-4-(cytidine 5'-diphospho)-2-C-methyl-D-erythritol + ADP (R05634, EC 2.7.1.148). Catalysed by 4-diphosphocytidyl-2-C-methyl-D-erythritol kinase: ispE (LVD16_19735).
5) 2-Phospho-4-(cytidine 5'-diphospho)-2-C-methyl-D-erythritol <=> 2-C-Methyl-D-erythritol 2,4-cyclodiphosphate. 2-Phospho-4-(cytidine 5'-diphospho)-2-C-methyl-D-erythritol <=> 2-C-Methyl-D-erythritol 2,4-cyclodiphosphate + CMP (R05637, EC 4.6.1.12). Catalysed by 2-C-methyl-D-erythritol 2,4-cyclodiphosphate synthase: ispF (LVD16_01620).
6) 2-C-Methyl-D-erythritol 2,4-cyclodiphosphate <=> 1-Hydroxy-2-methyl-2-butenyl 4-diphosphate. 2-C-Methyl-D-erythritol 2,4-cyclodiphosphate + 2 Reduced ferredoxin <=> 1-Hydroxy-2-methyl-2-butenyl 4-diphosphate + H2O + 2 Oxidized ferredoxin (R08689, EC 1.17.7.1). Catalysed by (E)-4-hydroxy-3-methylbut-2-enyl-diphosphate synthase: ispG (LVD16_13140). Alternatively: 1-Hydroxy-2-methyl-2-butenyl 4-diphosphate + H2O + Oxidized flavodoxin <=> 2-C-Methyl-D-erythritol 2,4-cyclodiphosphate + Reduced flavodoxin (R10859, EC 1.17.7.3). Catalysed by (E)-4-hydroxy-3-methylbut-2-enyl-diphosphate synthase: ispG.
7) 1-Hydroxy-2-methyl-2-butenyl 4-diphosphate <=> Isopentenyl diphosphate. 1-Hydroxy-2-methyl-2-butenyl 4-diphosphate + 2 Reduced ferredoxin + 2 H+ <=> Isopentenyl diphosphate + 2 Oxidized ferredoxin + H2O (R05884, EC 1.17.7.4). Catalysed by 4-hydroxy-3-methylbut-2-en-1-yl diphosphate reductase: LVD16_04460.
8) Isopentenyl diphosphate <=> Dimethylallyl diphosphate (R01123, EC 5.3.3.2). Catalysed by isopentenyl-diphosphate Delta-isomerase: idi (LVD16_12765).

Lysine biosynthesis, DAP aminotransferase pathway, aspartate => lysine (module M00527, complete in this genome)
1) L-Aspartate <=> 4-Phospho-L-aspartate. ATP + L-Aspartate <=> ADP + 4-Phospho-L-aspartate (R00480, EC 2.7.2.4). Catalysed by aspartate kinase: LVD16_01315, LVD16_07565; bifunctional aspartokinase / homoserine dehydrogenase 1: thrA (LVD16_02700).
2) 4-Phospho-L-aspartate <=> L-Aspartate 4-semialdehyde. L-Aspartate 4-semialdehyde + Orthophosphate + NADP+ <=> 4-Phospho-L-aspartate + NADPH + H+ (R02291, EC 1.2.1.11). Catalysed by aspartate-semialdehyde dehydrogenase: LVD16_04165.
3) L-Aspartate 4-semialdehyde <=> (2S,4S)-4-Hydroxy-2,3,4,5-tetrahydrodipicolinate. L-Aspartate 4-semialdehyde + Pyruvate <=> (2S,4S)-4-Hydroxy-2,3,4,5-tetrahydrodipicolinate + H2O (R10147, EC 4.3.3.7). Catalysed by 4-hydroxy-tetrahydrodipicolinate synthase: dapA (LVD16_13360).
4) (2S,4S)-4-Hydroxy-2,3,4,5-tetrahydrodipicolinate <=> 2,3,4,5-Tetrahydrodipicolinate. 2,3,4,5-Tetrahydrodipicolinate + NAD+ + H2O <=> (2S,4S)-4-Hydroxy-2,3,4,5-tetrahydrodipicolinate + NADH + H+ (R04198, EC 1.17.1.8). Catalysed by 4-hydroxy-tetrahydrodipicolinate reductase: dapB (LVD16_19465). Alternatively: 2,3,4,5-Tetrahydrodipicolinate + NADP+ + H2O <=> (2S,4S)-4-Hydroxy-2,3,4,5-tetrahydrodipicolinate + NADPH + H+ (R04199, EC 1.17.1.8). Catalysed by 4-hydroxy-tetrahydrodipicolinate reductase: dapB.
5) 2,3,4,5-Tetrahydrodipicolinate <=> LL-2,6-Diaminoheptanedioate. LL-2,6-Diaminoheptanedioate + 2-Oxoglutarate <=> 2,3,4,5-Tetrahydrodipicolinate + L-Glutamate + H2O (R07613, EC 2.6.1.83). Catalysed by LL-diaminopimelate aminotransferase: LVD16_22575.
6) LL-2,6-Diaminoheptanedioate <=> meso-2,6-Diaminoheptanedioate (R02735, EC 5.1.1.7). Catalysed by diaminopimelate epimerase: dapF (LVD16_06130).
7) meso-2,6-Diaminoheptanedioate <=> L-Lysine. meso-2,6-Diaminoheptanedioate <=> L-Lysine + CO2 (R00451, EC 4.1.1.20). Catalysed by diaminopimelate decarboxylase: lysA (LVD16_05035), LVD16_17830.

Tryptophan biosynthesis, chorismate => tryptophan (module M00023, complete in this genome)
1) Chorismate <=> Anthranilate. Chorismate + Ammonia <=> Anthranilate + Pyruvate + H2O (R00985, EC 4.1.3.27). Catalysed by anthranilate synthase component I: LVD16_22620; anthranilate synthase component II: LVD16_05885, LVD16_22615. Alternatively: Chorismate + L-Glutamine <=> Anthranilate + Pyruvate + L-Glutamate (R00986, EC 4.1.3.27). Catalysed by anthranilate synthase component I: LVD16_22620; anthranilate synthase component II: LVD16_05885, LVD16_22615.
2) Anthranilate <=> N-(5-Phospho-D-ribosyl)anthranilate. N-(5-Phospho-D-ribosyl)anthranilate + Diphosphate <=> Anthranilate + 5-Phospho-alpha-D-ribose 1-diphosphate (R01073, EC 2.4.2.18). Catalysed by anthranilate phosphoribosyltransferase: trpD (LVD16_22610).
3) N-(5-Phospho-D-ribosyl)anthranilate <=> 1-(2-Carboxyphenylamino)-1-deoxy-D-ribulose 5-phosphate (R03509, EC 5.3.1.24). Catalysed by phosphoribosylanthranilate isomerase: LVD16_16140, LVD16_22600.
4) 1-(2-Carboxyphenylamino)-1-deoxy-D-ribulose 5-phosphate <=> Indoleglycerol phosphate. 1-(2-Carboxyphenylamino)-1-deoxy-D-ribulose 5-phosphate <=> Indoleglycerol phosphate + CO2 + H2O (R03508, EC 4.1.1.48). Catalysed by indole-3-glycerol phosphate synthase: trpC (LVD16_22605).
5) Indoleglycerol phosphate <=> L-Tryptophan. L-Serine + Indoleglycerol phosphate <=> L-Tryptophan + D-Glyceraldehyde 3-phosphate + H2O (R02722, EC 4.2.1.20). Catalysed by tryptophan synthase alpha chain: trpA (LVD16_22590); tryptophan synthase beta chain: trpB (LVD16_22595).

Glyoxylate cycle (module M00012, complete in this genome)
1) Acetyl-CoA + Oxaloacetate <=> Citrate. Citrate + CoA <=> Acetyl-CoA + H2O + Oxaloacetate (R00351, EC 2.3.3.1). Catalysed by citrate synthase: LVD16_12100.
2) Citrate <=> cis-Aconitate. Citrate <=> cis-Aconitate + H2O (R01325, EC 4.2.1.3). Catalysed by aconitate hydratase: LVD16_11240.
3) cis-Aconitate <=> Isocitrate. Isocitrate <=> cis-Aconitate + H2O (R01900, EC 4.2.1.3). Catalysed by aconitate hydratase: LVD16_11240.
4) Isocitrate <=> Glyoxylate. Isocitrate <=> Succinate + Glyoxylate (R00479, EC 4.1.3.1). Catalysed by isocitrate/methylisocitrate lyase: aceA (LVD16_13535).
5) Acetyl-CoA + Glyoxylate <=> (S)-Malate. (S)-Malate + CoA <=> Acetyl-CoA + H2O + Glyoxylate (R00472, EC 2.3.3.9). Catalysed by malate synthase: aceB (LVD16_13540).
6) (S)-Malate <=> Oxaloacetate. (S)-Malate + NAD+ <=> Oxaloacetate + NADH + H+ (R00342, EC 1.1.1.37). Catalysed by malate dehydrogenase: mdh (LVD16_26700).

Threonine biosynthesis, aspartate => homoserine => threonine (module M00018, complete in this genome)
1) L-Aspartate <=> 4-Phospho-L-aspartate. Reaction R00480 (LVD16_01315, LVD16_07565, thrA), as in step 1 of module M00527.
2) 4-Phospho-L-aspartate <=> L-Aspartate 4-semialdehyde. Reaction R02291 (LVD16_04165), as in step 2 of module M00527.
3) L-Aspartate 4-semialdehyde <=> L-Homoserine. L-Homoserine + NAD+ <=> L-Aspartate 4-semialdehyde + NADH + H+ (R01773, EC 1.1.1.3). Catalysed by homoserine dehydrogenase: LVD16_01475; bifunctional aspartokinase / homoserine dehydrogenase 1: thrA. Alternatively: L-Homoserine + NADP+ <=> L-Aspartate 4-semialdehyde + NADPH + H+ (R01775, EC 1.1.1.3). Catalysed by homoserine dehydrogenase: LVD16_01475; bifunctional aspartokinase / homoserine dehydrogenase 1: thrA.
4) L-Homoserine <=> O-Phospho-L-homoserine. ATP + L-Homoserine <=> ADP + O-Phospho-L-homoserine (R01771, EC 2.7.1.39). Catalysed by homoserine kinase: LVD16_02705.
5) O-Phospho-L-homoserine <=> L-Threonine. O-Phospho-L-homoserine + H2O <=> L-Threonine + Orthophosphate (R01466, EC 4.2.3.1). Catalysed by threonine synthase: thrC (LVD16_02710).

Pantothenate biosynthesis, valine/L-aspartate => pantothenate (module M00119, complete in this genome)
1) L-Valine <=> 3-Methyl-2-oxobutanoic acid. Reaction R01214 (LVD16_04340, LVD16_07430, LVD16_07775, LVD16_08970), as in step 5 of module M00019.
2) 3-Methyl-2-oxobutanoic acid <=> 2-Dehydropantoate. 5,10-Methylenetetrahydrofolate + 3-Methyl-2-oxobutanoic acid + H2O <=> Tetrahydrofolate + 2-Dehydropantoate (R01226, EC 2.1.2.11). Catalysed by 3-methyl-2-oxobutanoate hydroxymethyltransferase: panB (LVD16_01020).
3) 2-Dehydropantoate <=> (R)-Pantoate. (R)-Pantoate + NADP+ <=> 2-Dehydropantoate + NADPH + H+ (R02472, EC 1.1.1.169). Catalysed by 2-dehydropantoate 2-reductase: LVD16_19045.
4) New starting compound: L-Aspartate <=> beta-Alanine. L-Aspartate <=> beta-Alanine + CO2 (R00489, EC 4.1.1.11). Catalysed by aspartate 1-decarboxylase: LVD16_06060.
5) (R)-Pantoate + beta-Alanine <=> Pantothenate. ATP + (R)-Pantoate + beta-Alanine <=> AMP + Diphosphate + Pantothenate (R02473, EC 6.3.2.1). Catalysed by pantoate--beta-alanine ligase: panC (LVD16_06055).

Leucine biosynthesis, 2-oxoisovalerate => 2-oxoisocaproate (module M00432, complete in this genome)
1) 3-Methyl-2-oxobutanoic acid + Acetyl-CoA <=> alpha-Isopropylmalate. alpha-Isopropylmalate + CoA <=> Acetyl-CoA + 3-Methyl-2-oxobutanoic acid + H2O (R01213, EC 2.3.3.13). Catalysed by 2-isopropylmalate synthase: LVD16_08950.
2) alpha-Isopropylmalate <=> (2R,3S)-3-Isopropylmalate. alpha-Isopropylmalate <=> 2-Isopropylmaleate + H2O (R03968, EC 4.2.1.33). Catalysed by 3-isopropylmalate/(R)-2-methylmalate dehydratase large subunit: leuC (LVD16_08955); 3-isopropylmalate/(R)-2-methylmalate dehydratase small subunit: leuD (LVD16_08960). Then: (2R,3S)-3-Isopropylmalate <=> 2-Isopropylmaleate + H2O (R04001, EC 4.2.1.33). Catalysed by 3-isopropylmalate/(R)-2-methylmalate dehydratase large subunit: leuC; 3-isopropylmalate/(R)-2-methylmalate dehydratase small subunit: leuD.
3) (2R,3S)-3-Isopropylmalate => 4-Methyl-2-oxopentanoate. (2R,3S)-3-Isopropylmalate + NAD+ <=> (2S)-2-Isopropyl-3-oxosuccinate + NADH + H+ (R04426, EC 1.1.1.85). Catalysed by 3-isopropylmalate dehydrogenase: leuB (LVD16_08965). Then: 4-Methyl-2-oxopentanoate + CO2 <=> (2S)-2-Isopropyl-3-oxosuccinate (R01652). Non-enzymatic.

dTDP-L-Rha biosynthesis, Glc-1P => dTDP-L-Rha (module M00793, complete in this genome)
1) D-Glucose 1-phosphate <=> dTDP-glucose. dTTP + D-Glucose 1-phosphate <=> Diphosphate + dTDP-glucose (R02328, EC 2.7.7.24). Catalysed by glucose-1-phosphate thymidylyltransferase: LVD16_00775, rfbA (LVD16_05360).
2) dTDP-glucose <=> dTDP-4-oxo-6-deoxy-D-glucose. dTDP-glucose <=> dTDP-4-oxo-6-deoxy-D-glucose + H2O (R06513, EC 4.2.1.46). Catalysed by dTDP-glucose 4,6-dehydratase: LVD16_04960, rfbB (LVD16_05370).
3) dTDP-4-oxo-6-deoxy-D-glucose <=> dTDP-4-dehydro-beta-L-rhamnose (R06514, EC 5.1.3.13). Catalysed by dTDP-4-dehydrorhamnose 3,5-epimerase: rfbC (LVD16_08720).
4) dTDP-4-dehydro-beta-L-rhamnose <=> dTDP-L-rhamnose. dTDP-L-rhamnose + NADP+ <=> dTDP-4-dehydro-beta-L-rhamnose + NADPH + H+ (R02777, EC 1.1.1.133). Catalysed by dTDP-4-dehydrorhamnose reductase: LVD16_26140.

C10-C20 isoprenoid biosynthesis, bacteria (module M00364, complete in this genome)
1) Dimethylallyl diphosphate + Isopentenyl diphosphate <=> Geranyl diphosphate. Dimethylallyl diphosphate + Isopentenyl diphosphate <=> Diphosphate + Geranyl diphosphate (R01658, EC 2.5.1.1). Catalysed by geranylgeranyl diphosphate synthase, type II: LVD16_03845.
2) Geranyl diphosphate + Isopentenyl diphosphate <=> trans,trans-Farnesyl diphosphate. Geranyl diphosphate + Isopentenyl diphosphate <=> Diphosphate + trans,trans-Farnesyl diphosphate (R02003, EC 2.5.1.10). Catalysed by geranylgeranyl diphosphate synthase, type II: LVD16_03845.
3) trans,trans-Farnesyl diphosphate + Isopentenyl diphosphate <=> Geranylgeranyl diphosphate. trans,trans-Farnesyl diphosphate + Isopentenyl diphosphate <=> Diphosphate + Geranylgeranyl diphosphate (R02061, EC 2.5.1.29). Catalysed by geranylgeranyl diphosphate synthase, type II: LVD16_03845.

Riboflavin biosynthesis, plants and bacteria, GTP => riboflavin/FMN/FAD (module M00125, partly present)
1) GTP <=> 2,5-Diamino-6-(5-phospho-D-ribosylamino)pyrimidin-4(3H)-one. GTP + 4 H2O <=> Formate + 2,5-Diamino-6-(5-phospho-D-ribosylamino)pyrimidin-4(3H)-one + 2 Orthophosphate (R00425, EC 3.5.4.25). Catalysed by 3,4-dihydroxy 2-butanone 4-phosphate synthase / GTP cyclohydrolase II: LVD16_10905.
2) 2,5-Diamino-6-(5-phospho-D-ribosylamino)pyrimidin-4(3H)-one <=> 5-Amino-6-(5'-phosphoribosylamino)uracil. 2,5-Diamino-6-(5-phospho-D-ribosylamino)pyrimidin-4(3H)-one + H2O <=> 5-Amino-6-(5'-phosphoribosylamino)uracil + Ammonia (R03459, EC 3.5.4.26). Catalysed by diaminohydroxyphosphoribosylaminopyrimidine deaminase / 5-amino-6-(5-phosphoribosylamino)uracil reductase: ribD (LVD16_05240).
3) 5-Amino-6-(5'-phosphoribosylamino)uracil <=> 5-Amino-6-(5'-phospho-D-ribitylamino)uracil. 5-Amino-6-(5'-phospho-D-ribitylamino)uracil + NADP+ <=> 5-Amino-6-(5'-phosphoribosylamino)uracil + NADPH + H+ (R03458, EC 1.1.1.193). Catalysed by diaminohydroxyphosphoribosylaminopyrimidine deaminase / 5-amino-6-(5-phosphoribosylamino)uracil reductase: ribD.
4) 5-Amino-6-(5'-phospho-D-ribitylamino)uracil <=> 5-Amino-6-(1-D-ribitylamino)uracil. Reaction R07280. No gene is listed for this step.
5) New starting compound: D-Ribulose 5-phosphate <=> L-3,4-Dihydroxybutan-2-one 4-phosphate. D-Ribulose 5-phosphate <=> L-3,4-Dihydroxybutan-2-one 4-phosphate + Formate (R07281, EC 4.1.99.12). Catalysed by 3,4-dihydroxy 2-butanone 4-phosphate synthase / GTP cyclohydrolase II: LVD16_10905.
6) 5-Amino-6-(1-D-ribitylamino)uracil + L-3,4-Dihydroxybutan-2-one 4-phosphate <=> 6,7-Dimethyl-8-(D-ribityl)lumazine. 5-Amino-6-(1-D-ribitylamino)uracil + L-3,4-Dihydroxybutan-2-one 4-phosphate <=> 6,7-Dimethyl-8-(D-ribityl)lumazine + 2 H2O + Orthophosphate (R04457, EC 2.5.1.78). Catalysed by 6,7-dimethyl-8-ribityllumazine synthase: ribH (LVD16_01000).
7) 6,7-Dimethyl-8-(D-ribityl)lumazine <=> Riboflavin. 2 6,7-Dimethyl-8-(D-ribityl)lumazine <=> Riboflavin + 5-Amino-6-(1-D-ribitylamino)uracil (R00066, EC 2.5.1.9). Catalysed by riboflavin synthase: LVD16_21525.
8) Riboflavin <=> FMN. ATP + Riboflavin <=> ADP + FMN (R00549, EC 2.7.1.26). Catalysed by riboflavin kinase / FMN adenylyltransferase: LVD16_24310.
9) FMN <=> FAD. ATP + FMN <=> Diphosphate + FAD (R00161, EC 2.7.7.2). Catalysed by riboflavin kinase / FMN adenylyltransferase: LVD16_24310.

Menaquinone biosynthesis, chorismate (+ polyprenyl-PP) => menaquinol (module M00116, partly present)
1) Chorismate <=> Isochorismate (R01717, EC 5.4.4.2). Catalysed by isochorismate synthase: LVD16_11945.
2) Isochorismate <=> 2-Succinyl-5-enolpyruvyl-6-hydroxy-3-cyclohexene-1-carboxylate. Isochorismate + 2-Oxoglutarate <=> 2-Succinyl-5-enolpyruvyl-6-hydroxy-3-cyclohexene-1-carboxylate + CO2 (R08165, EC 2.2.1.9). Catalysed by 2-succinyl-5-enolpyruvyl-6-hydroxy-3-cyclohexene-1-carboxylate synthase: menD (LVD16_11940).
3) 2-Succinyl-5-enolpyruvyl-6-hydroxy-3-cyclohexene-1-carboxylate <=> (1R,6R)-6-Hydroxy-2-succinylcyclohexa-2,4-diene-1-carboxylate. Reaction R08166. No gene is listed for this step.
4) (1R,6R)-6-Hydroxy-2-succinylcyclohexa-2,4-diene-1-carboxylate <=> 2-Succinylbenzoate. 2-Succinylbenzoate + H2O <=> (1R,6R)-6-Hydroxy-2-succinylcyclohexa-2,4-diene-1-carboxylate (R04031, EC 4.2.1.113). Catalysed by o-succinylbenzoate synthase: LVD16_12015.
5) 2-Succinylbenzoate <=> 2-Succinylbenzoyl-CoA. ATP + 2-Succinylbenzoate + CoA <=> AMP + Diphosphate + 2-Succinylbenzoyl-CoA (R04030, EC 6.2.1.26). Catalysed by o-succinylbenzoate---CoA ligase: LVD16_11915.
6) 2-Succinylbenzoyl-CoA <=> 1,4-Dihydroxy-2-naphthoyl-CoA. 2-Succinylbenzoyl-CoA <=> 1,4-Dihydroxy-2-naphthoyl-CoA + H2O (R07263, EC 4.1.3.36). Catalysed by naphthoate synthase: menB (LVD16_11935).
7) 1,4-Dihydroxy-2-naphthoyl-CoA <=> 1,4-Dihydroxy-2-naphthoate. 1,4-Dihydroxy-2-naphthoyl-CoA + H2O <=> 1,4-Dihydroxy-2-naphthoate + CoA (R07262, EC 3.1.2.28). Catalysed by 1,4-dihydroxy-2-naphthoyl-CoA hydrolase: LVD16_11950.
8) 1,4-Dihydroxy-2-naphthoate + all-trans-Polyprenyl diphosphate <=> Demethylmenaquinol. all-trans-Polyprenyl diphosphate + 1,4-Dihydroxy-2-naphthoate <=> Demethylmenaquinol + Diphosphate + CO2 (R10757, EC 2.5.1.74). Catalysed by 1,4-dihydroxy-2-naphthoate polyprenyltransferase: LVD16_10440.
9) Demethylmenaquinol <=> Menaquinol. Demethylmenaquinol + S-Adenosyl-L-methionine <=> Menaquinol + S-Adenosyl-L-homocysteine (R09736, EC 2.1.1.163). Catalysed by demethylmenaquinone methyltransferase / 2-methoxy-6-polyprenyl-1,4-benzoquinol methylase: ubiE (LVD16_07595).

Siroheme biosynthesis, glutamyl-tRNA => siroheme (module M00846, partly present)
1) L-Glutamyl-tRNA(Glu) <=> (S)-4-Amino-5-oxopentanoate. Reaction R04109 (hemA), as in step 2 of module M00121.
